Pathway: Nucleotide metabolism - Desulfobaculum bizertense
KEGG pathway pbiz01232
Organism: Desulfobaculum bizertense (Prokaryotes > Bacteria > Thermodesulfobacteriota > Desulfobaculum)
Projected from a reference pathway through KEGG orthologs, so not all of it need apply to this organism.
Class: Pathway map

Guanine ribonucleotide biosynthesis, IMP => GDP,GTP (module M00050, complete in this genome)
Step 1: IMP => Xanthosine 5'-phosphate. IMP + NAD+ + H2O <=> Xanthosine 5'-phosphate + NADH + H+ (R01130, EC 1.1.1.205). Catalysed by IMP dehydrogenase: guaB (LWC08_00640).
Step 2: Xanthosine 5'-phosphate => GMP. ATP + Xanthosine 5'-phosphate + Ammonia <=> AMP + Diphosphate + GMP (R01230, EC 6.3.5.2). Catalysed by GMP synthase (glutamine-hydrolysing): guaA (LWC08_00645). Alternatively: ATP + Xanthosine 5'-phosphate + L-Glutamine + H2O <=> AMP + Diphosphate + GMP + L-Glutamate (R01231, EC 6.3.5.2). Catalysed by GMP synthase (glutamine-hydrolysing): guaA.
Step 3: GMP <=> GDP. ATP + GMP <=> ADP + GDP (R00332, EC 2.7.4.8). Catalysed by guanylate kinase: gmk (LWC08_07705).
Step 4: GDP <=> GTP. ATP + GDP <=> ADP + GTP (R00330, EC 2.7.4.6). Catalysed by nucleoside-diphosphate kinase: ndk (LWC08_06145).

Pyrimidine ribonucleotide biosynthesis, UMP => UDP/UTP,CDP/CTP (module M00052, complete in this genome)
Step 1: UMP <=> UDP. ATP + UMP <=> ADP + UDP (R00158, EC 2.7.4.22). Catalysed by uridylate kinase: pyrH (LWC08_08370).
Step 2: UDP <=> UTP. ATP + UDP <=> ADP + UTP (R00156, EC 2.7.4.6). Catalysed by nucleoside-diphosphate kinase: ndk.
Step 3: UTP => CTP. ATP + UTP + Ammonia <=> ADP + Orthophosphate + CTP (R00571, EC 6.3.4.2). Catalysed by CTP synthase: LWC08_04050. Alternatively: ATP + UTP + L-Glutamine + H2O <=> ADP + Orthophosphate + CTP + L-Glutamate (R00573, EC 6.3.4.2). Catalysed by CTP synthase: LWC08_04050.
Step 4: CTP <=> CDP. ATP + CDP <=> ADP + CTP (R00570, EC 2.7.4.6). Catalysed by nucleoside-diphosphate kinase: ndk.

Adenine ribonucleotide biosynthesis, IMP => ADP,ATP (module M00049, complete in this genome)
Step 1: IMP => N6-(1,2-Dicarboxyethyl)-AMP. GTP + IMP + L-Aspartate <=> GDP + Orthophosphate + N6-(1,2-Dicarboxyethyl)-AMP (R01135, EC 6.3.4.4). Catalysed by adenylosuccinate synthase: LWC08_11330.
Step 2: N6-(1,2-Dicarboxyethyl)-AMP => AMP. N6-(1,2-Dicarboxyethyl)-AMP <=> Fumarate + AMP (R01083, EC 4.3.2.2). Catalysed by adenylosuccinate lyase: purB (LWC08_12190).
Step 3: AMP <=> ADP. ATP + AMP <=> 2 ADP (R00127, EC 2.7.4.3). Catalysed by adenylate kinase: LWC08_04345.
Step 4: ADP <=> ATP. ATP + NDP <=> ADP + Nucleoside triphosphate (R00331, EC 2.7.4.6). Catalysed by nucleoside-diphosphate kinase: ndk.

Deoxyribonucleotide biosynthesis, ADP/GDP/CDP/UDP => dATP/dGTP/dCTP/dUTP (module M00053, partly present)
Step 1: ADP => dADP. dADP + Thioredoxin disulfide + H2O <=> Thioredoxin + ADP (R02017, EC 1.17.4.1). Catalysed by ribonucleoside-diphosphate reductase alpha chain: LWC08_11545.
Step 2: dADP <=> dATP. ATP + dADP <=> ADP + dATP (R01137, EC 2.7.4.6). Catalysed by nucleoside-diphosphate kinase: ndk.
Step 3: New starting compound: GDP => dGDP. dGDP + Thioredoxin disulfide + H2O <=> GDP + Thioredoxin (R02019, EC 1.17.4.1). Catalysed by ribonucleoside-diphosphate reductase alpha chain: LWC08_11545.
Step 4: dGDP <=> dGTP. ATP + dGDP <=> ADP + dGTP (R01857, EC 2.7.4.6). Catalysed by nucleoside-diphosphate kinase: ndk.
Step 5: New starting compound: CDP => dCDP. dCDP + Thioredoxin disulfide + H2O <=> Thioredoxin + CDP (R02024, EC 1.17.4.1). Catalysed by ribonucleoside-diphosphate reductase alpha chain: LWC08_11545.
Step 6: dCDP <=> dCTP. ATP + dCDP <=> ADP + dCTP (R02326, EC 2.7.4.6). Catalysed by nucleoside-diphosphate kinase: ndk.
Step 7: New starting compound: UDP <=> dUDP. dUDP + Thioredoxin disulfide + H2O <=> Thioredoxin + UDP (R02018, EC 1.17.4.1). Catalysed by ribonucleoside-diphosphate reductase alpha chain: LWC08_11545.
Step 8: dUDP <=> dUTP. ATP + dUDP <=> ADP + dUTP (R02331, EC 2.7.4.6). Catalysed by nucleoside-diphosphate kinase: ndk.

Pyrimidine deoxyribonucleotide biosynthesis, UDP => dTTP (module M00938, partly present)
Step 1: UDP <=> dUDP. Reaction R02018 (LWC08_11545), as in step 7 of module M00053.
Step 2: dUDP <=> dUTP. Reaction R02331 (ndk), as in step 8 of module M00053.
Step 3: dUTP => dUMP. dUTP + H2O <=> dUMP + Diphosphate (R02100, EC 3.6.1.23). Catalysed by dUTP diphosphatase: dut (LWC08_06095).
Step 4: dUMP => dTMP. 5,10-Methylenetetrahydrofolate + dUMP + NADPH + H+ <=> Tetrahydrofolate + dTMP + NADP+ (R06613, EC 2.1.1.148). Catalysed by thymidylate synthase (FAD): thyX (LWC08_00140), thyX (LWC08_15060).
Step 5: dTMP => dTDP. ATP + dTMP <=> ADP + dTDP (R02094, EC 2.7.4.9). Catalysed by dTMP kinase: tmk (LWC08_13615).
Step 6: dTDP <=> dTTP. ATP + dTDP <=> ADP + dTTP (R02093, EC 2.7.4.6). Catalysed by nucleoside-diphosphate kinase: ndk.

Adenine ribonucleotide degradation, AMP => Urate (module M00958, partly present)
Step 1: AMP => IMP. Reaction R00181. No gene is listed for this step.
Step 2: IMP => Inosine. IMP + H2O <=> Inosine + Orthophosphate (R01126, EC 3.1.3.5). Catalysed by 5'/3'-nucleotidase: surE (LWC08_13625).
Step 3: From the substrate of step 1: AMP => Adenosine. AMP + H2O <=> Adenosine + Orthophosphate (R00183, EC 3.1.3.5). Catalysed by 5'/3'-nucleotidase: surE.
Step 4: Adenosine => Inosine. Adenosine + H2O <=> Inosine + Ammonia (R01560, EC 3.5.4.4). Catalysed by purine-nucleoside/S-methyl-5'-thioadenosine phosphorylase / adenosine deaminase: LWC08_07275.
Step 5: Inosine <=> Hypoxanthine. Inosine + Orthophosphate <=> Hypoxanthine + alpha-D-Ribose 1-phosphate (R01863, EC 2.4.2.1). Catalysed by purine-nucleoside phosphorylase: LWC08_06395; purine-nucleoside/S-methyl-5'-thioadenosine phosphorylase / adenosine deaminase: LWC08_07275.
Step 6: Hypoxanthine => Xanthine. Reaction R01768 or R01769. No gene is listed for this step.
Step 7: Xanthine => Urate. Reaction R02103 or R02107. No gene is listed for this step.

Guanine ribonucleotide degradation, GMP => Urate (module M00959, partly present)
Step 1: GMP => Guanosine. GMP + H2O <=> Guanosine + Orthophosphate (R01227, EC 3.1.3.5). Catalysed by 5'/3'-nucleotidase: surE.
Step 2: Guanosine <=> Guanine. Guanosine + Orthophosphate <=> Guanine + alpha-D-Ribose 1-phosphate (R02147, EC 2.4.2.1). Catalysed by purine-nucleoside phosphorylase: LWC08_06395; purine-nucleoside/S-methyl-5'-thioadenosine phosphorylase / adenosine deaminase: LWC08_07275.
Step 3: Guanine => Xanthine. Reaction R01676. No gene is listed for this step.
Step 4: Xanthine => Urate. Reaction R02103 or R02107. No gene is listed for this step.

Further reactions
  Hypoxanthine => IMP. IMP + Diphosphate <=> Hypoxanthine + 5-Phospho-alpha-D-ribose 1-diphosphate (R01132, EC 2.4.2.8). Catalysed by hypoxanthine phosphoribosyltransferase: hpt (LWC08_05390).
  dGMP => Deoxyguanosine. dGMP + H2O <=> Deoxyguanosine + Orthophosphate (R01968, EC 3.1.3.5). Catalysed by 5'/3'-nucleotidase: surE.
  Deoxyguanosine <=> Guanine. Deoxyguanosine + Orthophosphate <=> Guanine + 2-Deoxy-D-ribose 1-phosphate (R01969, EC 2.4.2.1). Catalysed by purine-nucleoside phosphorylase: LWC08_06395.
  Guanine => GMP. GMP + Diphosphate <=> Guanine + 5-Phospho-alpha-D-ribose 1-diphosphate (R01229, EC 2.4.2.22, 2.4.2.8). Catalysed by hypoxanthine phosphoribosyltransferase: hpt; xanthine phosphoribosyltransferase: gpt (LWC08_00270).
  dGMP <=> dGDP. ATP + dGMP <=> ADP + dGDP (R02090, EC 2.7.4.8). Catalysed by guanylate kinase: gmk.
  Uracil => UMP. UMP + Diphosphate <=> Uracil + 5-Phospho-alpha-D-ribose 1-diphosphate (R00966, EC 2.4.2.9). Catalysed by uracil phosphoribosyltransferase: upp (LWC08_00695); pyrimidine operon attenuation protein / uracil phosphoribosyltransferase: pyrR (LWC08_02575).
  UMP => Uridine. UMP + H2O <=> Uridine + Orthophosphate (R00963, EC 3.1.3.5). Catalysed by 5'/3'-nucleotidase: surE.
  CMP => Cytidine. CMP + H2O <=> Cytidine + Orthophosphate (R00511, EC 3.1.3.5). Catalysed by 5'/3'-nucleotidase: surE.
  CMP <=> CDP. ATP + CMP <=> ADP + CDP (R00512, EC 2.7.4.25). Catalysed by CMP/dCMP kinase: cmk (LWC08_10820).
  dCMP => dUMP. dCMP + H2O <=> dUMP + Ammonia (R01663, EC 3.5.4.12). Catalysed by dCMP deaminase: LWC08_13250.
  dUMP => dUDP. ATP + dUMP <=> ADP + dUDP (R02098, EC 2.7.4.9). Catalysed by dTMP kinase: tmk.
  dUMP => Deoxyuridine. dUMP + H2O <=> Deoxyuridine + Orthophosphate (R02102, EC 3.1.3.5). Catalysed by 5'/3'-nucleotidase: surE.
  dCMP => Deoxycytidine. dCMP + H2O <=> Deoxycytidine + Orthophosphate (R01664, EC 3.1.3.5). Catalysed by 5'/3'-nucleotidase: surE.
  dCMP <=> dCDP. ATP + dCMP <=> ADP + dCDP (R01665, EC 2.7.4.25). Catalysed by CMP/dCMP kinase: cmk.
  dTMP => Thymidine. dTMP + H2O <=> Thymidine + Orthophosphate (R01569, EC 3.1.3.5). Catalysed by 5'/3'-nucleotidase: surE.
  dTTP => dTMP. dTTP + H2O <=> dTMP + Diphosphate (R11323, EC 3.6.1.9, 3.6.1.-). Catalysed by nucleoside triphosphate diphosphatase: mazG (LWC08_12020); nucleoside triphosphate pyrophosphatase: LWC08_00775.
  Adenosine <=> AMP. ATP + Adenosine <=> ADP + AMP (R00185, EC 2.7.1.20). Catalysed by adenosine kinase: LWC08_00705.
  Adenosine <=> Adenine. Adenosine + Orthophosphate <=> Adenine + alpha-D-Ribose 1-phosphate (R01561, EC 2.4.2.1). Catalysed by purine-nucleoside phosphorylase: LWC08_06395; purine-nucleoside/S-methyl-5'-thioadenosine phosphorylase / adenosine deaminase: LWC08_07275.
  Xanthine => Xanthosine 5'-phosphate. Xanthosine 5'-phosphate + Diphosphate <=> Xanthine + 5-Phospho-alpha-D-ribose 1-diphosphate (R02142, EC 2.4.2.22, 2.4.2.8). Catalysed by hypoxanthine phosphoribosyltransferase: hpt; xanthine phosphoribosyltransferase: gpt.
  Xanthosine 5'-phosphate => Xanthosine. Xanthosine 5'-phosphate + H2O <=> Xanthosine + Orthophosphate (R02719, EC 3.1.3.5). Catalysed by 5'/3'-nucleotidase: surE.
  Xanthosine <=> Xanthine. Xanthosine + Orthophosphate <=> Xanthine + alpha-D-Ribose 1-phosphate (R02297, EC 2.4.2.1). Catalysed by purine-nucleoside phosphorylase: LWC08_06395.
  ATP => ADP. ATP + H2O <=> ADP + Orthophosphate (R00086, EC 3.6.1.15). Catalysed by nucleoside-triphosphatase: LWC08_14190.
  ATP => AMP. ATP + H2O <=> AMP + Diphosphate (R00087, EC 3.6.1.9). Catalysed by nucleoside triphosphate diphosphatase: mazG.
  ATP => dATP. ATP + Formate <=> dATP + CO2 + H2O (R11634, EC 1.1.98.6). Catalysed by ribonucleoside-triphosphate reductase (formate): LWC08_06340, LWC08_08770.
  GTP => GMP. GTP + H2O <=> GMP + Diphosphate (R00426, EC 3.6.1.9). Catalysed by nucleoside triphosphate diphosphatase: mazG.
  GTP => dGTP. GTP + Formate <=> dGTP + CO2 + H2O (R11633, EC 1.1.98.6). Catalysed by ribonucleoside-triphosphate reductase (formate): LWC08_06340, LWC08_08770.
  UTP => UMP. UTP + H2O <=> UMP + Diphosphate (R00662, EC 3.6.1.9, 3.6.1.-). Catalysed by nucleoside triphosphate diphosphatase: mazG; nucleoside triphosphate pyrophosphatase: LWC08_00775.
  UTP => dUTP. UTP + Formate <=> dUTP + CO2 + H2O (R11635, EC 1.1.98.6). Catalysed by ribonucleoside-triphosphate reductase (formate): LWC08_06340, LWC08_08770.
  CTP => CMP. CTP + H2O <=> CMP + Diphosphate (R00515, EC 3.6.1.9, 3.6.1.-). Catalysed by nucleoside triphosphate diphosphatase: mazG; nucleoside triphosphate pyrophosphatase: LWC08_00775.
  CTP => dCTP. CTP + Formate <=> dCTP + CO2 + H2O (R11636, EC 1.1.98.6). Catalysed by ribonucleoside-triphosphate reductase (formate): LWC08_06340, LWC08_08770.
  XTP => Xanthosine 5'-phosphate. XTP + H2O <=> Xanthosine 5'-phosphate + Diphosphate (R02720, EC 3.6.1.66). Catalysed by XTP/dITP diphosphohydrolase: LWC08_10395.
  dIDP <=> dITP. ATP + dIDP <=> ADP + dITP (R03530, EC 2.7.4.6). Catalysed by nucleoside-diphosphate kinase: ndk.
  dITP => 2'-Deoxyinosine 5'-phosphate. dITP + H2O <=> 2'-Deoxyinosine 5'-phosphate + Diphosphate (R03531, EC 3.6.1.66). Catalysed by XTP/dITP diphosphohydrolase: LWC08_10395.
  2'-Deoxyinosine 5'-phosphate => Deoxyinosine. 2'-Deoxyinosine 5'-phosphate + H2O <=> Deoxyinosine + Orthophosphate (R12958, EC 3.1.3.5). Catalysed by 5'/3'-nucleotidase: surE.
  Deoxyinosine <=> Hypoxanthine. Deoxyinosine + Orthophosphate <=> Hypoxanthine + 2-Deoxy-D-ribose 1-phosphate (R02748, EC 2.4.2.1). Catalysed by purine-nucleoside phosphorylase: LWC08_06395.
  IDP <=> ITP. ATP + IDP <=> ADP + ITP (R00722, EC 2.7.4.6). Catalysed by nucleoside-diphosphate kinase: ndk.
  dAMP <=> dADP. ATP + dAMP <=> ADP + dADP (R01547, EC 2.7.4.3). Catalysed by adenylate kinase: LWC08_04345.
  dAMP => Deoxyadenosine. dAMP + H2O <=> Deoxyadenosine + Orthophosphate (R02088, EC 3.1.3.5). Catalysed by 5'/3'-nucleotidase: surE.
  Deoxyadenosine <=> Adenine. Deoxyadenosine + Orthophosphate <=> Adenine + 2-Deoxy-D-ribose 1-phosphate (R02557, EC 2.4.2.1). Catalysed by purine-nucleoside phosphorylase: LWC08_06395.

Modules complete in this genome
  Adenine ribonucleotide biosynthesis, IMP => ADP,ATP (M00049)
  Guanine ribonucleotide biosynthesis, IMP => GDP,GTP (M00050)
  Pyrimidine ribonucleotide biosynthesis, UMP => UDP/UTP,CDP/CTP (M00052)
